Carotenoid biosynthesis - Brucella abortus A13334
KEGG pathway baa00906
Organism: Brucella abortus A13334 (Prokaryotes > Bacteria > Alphaproteobacteria > Brucella)
Projected from a reference pathway through KEGG orthologs, so not all of it need apply to this organism.
Class: Metabolism > Metabolism of terpenoids and polyketides

[Reactions]
  Geranylgeranyl diphosphate => Prephytoene diphosphate. 2 Geranylgeranyl diphosphate <=> Diphosphate + Prephytoene diphosphate (R02065, EC 2.5.1.32). Catalysed by 15-cis-phytoene synthase: BAA13334_I02544.
  Prephytoene diphosphate => 15-cis-Phytoene. Prephytoene diphosphate <=> Diphosphate + 15-cis-Phytoene (R04218, EC 2.5.1.32). Catalysed by 15-cis-phytoene synthase: BAA13334_I02544.
  Prephytoene diphosphate => 15-cis-Phytoene. Prephytoene diphosphate <=> all-trans-Phytoene + Diphosphate (R07270, EC 2.5.1.32). Catalysed by 15-cis-phytoene synthase: BAA13334_I02544.
